A KEGG organism pathway
Organism: Bifidobacterium dentium JCM 1195 = DSM 20436 (Prokaryotes > Bacteria > Actinomycetota > Bifidobacterium)
Derived from the reference map by orthology, which does not show that the pathway is active here.

## Reactions
  D-Glucose 1-phosphate => dTDP-glucose. dTTP + D-Glucose 1-phosphate <=> Diphosphate + dTDP-glucose (R02328, EC 2.7.7.24). Catalysed by glucose-1-phosphate thymidylyltransferase: BBDE_1759.
  dTDP-glucose => dTDP-4-oxo-6-deoxy-D-glucose. dTDP-glucose <=> dTDP-4-oxo-6-deoxy-D-glucose + H2O (R06513, EC 4.2.1.46). Catalysed by dTDP-glucose 4,6-dehydratase: BBDE_1761.

## Compounds on the reference map, across all species
D-Glucose 1-phosphate; dTDP-glucose; dTDP-4-amino-4,6-dideoxy-D-glucose; Acarbose; dTDP-4-oxo-6-deoxy-D-glucose; Validamycin A; 2-epi-5-epi-Valiolone; 2-epi-5-epi-Valiolone 7-phosphate; 5-epi-Valiolone 7-phosphate; 5-epi-Valiolone; 2-Keto-5-epi-valiolone; Valienone; Valienone 7-phosphate; Salbostatin; Cetoniacytone A; Validoxylamine A; alpha-D-Sedoheptulopyranose 7-phosphate; Acarbose 7IV-phosphate; 5-epi-Valiolol 7-phosphate; 1-epi-Valienol 7-phosphate; 1,7-Diphospho-1-epi-valienol; NDP-1-epi-valienol 7-phosphate; dTDP-acarviose-7-phosphate; 1-epi-Valienol 1-phosphate; NDP-1-epi-valienol; Salbostatin 6'-phosphate; Validamine 7-phosphate; Validone 7-phosphate; Validoxylamine A 7'-phosphate; 2-Amino-5-epi-valiolone; 2-Aminovalienone; Cetoniacytone B; Validamycin B; Valienol 1-phosphate; GDP-valienol; Valienol 7-phosphate

Name of this pathway: Acarbose and validamycin biosynthesis - Bifidobacterium dentium JCM 1195 = DSM 20436
KEGG pathway bdn00525
Class: Metabolism > Biosynthesis of other secondary metabolites

## Related pathways
  Pentose phosphate pathway; Amino sugar and nucleotide sugar metabolism
